# Cardiolipin Biosynthesis CL(18:2(9Z,12Z)/22:5(4Z,7Z,10Z,13Z,16Z)/20:2(11Z,14Z)/18:2(9Z,12Z)) (SMP0296692)

Organism: Mus musculus
Category: Metabolite Pathway / Metabolic

## Summary
Cardiolipin (CL) is an important component of the inner mitochondrial membrane where it constitutes about 20% of the total lipid composition. It is essential for the optimal function of numerous enzymes that are involved in mitochondrial energy metabolism (Wikipedia). Cardiolipin biosynthesis occurs mainly in the mitochondria, but there also exists an alternative synthesis route for CDP-diacylglycerol that takes place in the endoplasmic reticulum. This second route may supplement this pathway. All membrane-localized enzymes are coloured dark green in the image. First, dihydroxyacetone phosphate (or glycerone phosphate) from glycolysis is used by the cytosolic enzyme glycerol-3-phosphate dehydrogenase [NAD(+)] to synthesize sn-glycerol 3-phosphate. Second, the mitochondrial outer membrane enzyme glycerol-3-phosphate acyltransferase esterifies an acyl-group to the sn-1 position of sn-glycerol 3-phosphate to form 1-acyl-sn-glycerol 3-phosphate (lysophosphatidic acid or LPA). Third, the enzyme 1-acyl-sn-glycerol-3-phosphate acyltransferase converts LPA into phosphatidic acid (PA or 1,2-diacyl-sn-glycerol 3-phosphate) by esterifying an acyl-group to the sn-2 position of the glycerol backbone. PA is then transferred to the inner mitochondrial membrane to continue cardiolipin synthesis. Fourth, magnesium-dependent phosphatidate cytidylyltransferase catalyzes the conversion of PA into CDP-diacylglycerol. Fifth, CDP-diacylglycerol--glycerol-3-phosphate 3-phosphatidyltransferase synthesizes phosphatidylglycerophosphate (PGP). Sixth, phosphatidylglycerophosphatase and protein-tyrosine phosphatase dephosphorylates PGP to form phosphatidylglycerol (PG). Last, cardiolipin synthase catalyzes the synthesis of cardiolipin by transferring a phosphatidyl group from a second CDP-diacylglycerol to PG. It requires a divalent metal cation cofactor.

## Reactions among these elements
1. Dihydroxyacetone phosphate + NADH => Glycerol 3-phosphate + NAD; enzyme: Glycerol-3-phosphate dehydrogenase [NAD(+)], cytoplasmic (Gpd1)
2. Linoleoyl-CoA + Glycerol 3-phosphate => Coenzyme A + LysoPA(18:2(9Z,12Z)/0:0); enzyme: Glycerol-3-phosphate acyltransferase (Gpam), glycerol-3-phosphate acyltransferase
3. LysoPA(18:2(9Z,12Z)/0:0) + Osbondoyl-CoA => PA(18:2(9Z,12Z)/22:5(4Z,7Z,10Z,13Z,16Z)) + Coenzyme A; enzyme: 1-Acyl-sn-glycerol-3-phosphate acyltransferase epsilon (Agpat5)
4. Cytidine triphosphate + PA(18:2(9Z,12Z)/22:5(4Z,7Z,10Z,13Z,16Z)) => Pyrophosphate + CDP-DG(18:2(9Z,12Z)/22:5(4Z,7Z,10Z,13Z,16Z)); enzyme: Phosphatidate cytidylyltransferase 2 (Cds2)
5. CDP-DG(18:2(9Z,12Z)/22:5(4Z,7Z,10Z,13Z,16Z)) + Glycerol 3-phosphate => PGP(18:2(9Z,12Z)/22:5(4Z,7Z,10Z,13Z,16Z)) + Cytidine monophosphate; enzyme: CDP-diacylglycerol--glycerol-3-phosphate 3-phosphatidyltransferase, mitochondrial (Pgs1)

## Proteins
Glycerol-3-phosphate dehydrogenase [NAD(+)], cytoplasmic (Gpd1, P13707); Glycerol-3-phosphate dehydrogenase [NAD(+)], cytoplasmic (Gpd1, Q5DTS5); 1-Acyl-sn-glycerol-3-phosphate acyltransferase epsilon (Agpat5, Q9D1E8); 1-acyl-sn-glycerol-3-phosphate acyltransferase epsilon (Agpat5, Q8CGN6); Phosphatidate cytidylyltransferase 2 (Cds2, Q99L43); Phosphatidate cytidylyltransferase 2 (Cds2, Q6NSU1); CDP-diacylglycerol--glycerol-3-phosphate 3-phosphatidyltransferase, mitochondrial (Pgs1, Q8BHF7); CDP-diacylglycerol--glycerol-3-phosphate 3-phosphatidyltransferase, mitochondrial (Pgs1, Q8R4R7); Phosphatidylglycerophosphatase and protein-tyrosine phosphatase 1 (Ptpmt1, Q66GT5); Phosphatidylglycerophosphatase and protein-tyrosine phosphatase 1 (Ptpmt1, Q9D622); Glycerol-3-phosphate acyltransferase; Cardiolipin synthase

## Genes in the diagram
Gpam, Crls1

## Metabolites
CDP-DG(18:2(9Z,12Z)/22:5(4Z,7Z,10Z,13Z,16Z)); CDP-DG(20:2(11Z,14Z)/18:2(9Z,12Z)); Coenzyme A; Cytidine monophosphate; Cytidine triphosphate; Dihydroxyacetone phosphate; Glycerol 3-phosphate; Hydrogen Ion; Linoleoyl-CoA; LysoPA(18:2(9Z,12Z)/0:0); NAD; NADH; Osbondoyl-CoA; PA(18:2(9Z,12Z)/22:5(4Z,7Z,10Z,13Z,16Z)); PG(16:0/16:0); PGP(18:2(9Z,12Z)/22:5(4Z,7Z,10Z,13Z,16Z)); Phosphate; Pyrophosphate; Water

## References
PMID 3027100, PMID 3755721, PMID 3015943, PMID 1721057, PMID 16682971, PMID 16141072